De Novo Triacylglycerol Biosynthesis TG(8:0/i-14:0/i-15:0) (SMP0037595, PW038498)

Organism: Homo sapiens
Category: Metabolite Pathway / Metabolic

Reactions and transport
1. NADH + Dihydroxyacetone phosphate + Hydrogen Ion => NAD + Glycerol 3-phosphate; enzyme: Glycerol-3-phosphate dehydrogenase [NAD(+)], cytoplasmic (GPD1)
2. Octanoyl-CoA + Glycerol 3-phosphate => Coenzyme A + LPA(8:0/0:0); enzyme: Glycerol-3-phosphate acyltransferase 1, mitochondrial (GPAM)
3. LPA(8:0/0:0) + Isotetradecanoyl-CoA => Coenzyme A + PA(8:0/i-14:0); enzyme: 1-acyl-sn-glycerol-3-phosphate acyltransferase alpha (AGPAT1)
4. Water + PA(8:0/i-14:0) => DG(8:0/i-14:0/0:0) + Phosphate; enzyme: Phosphatidate phosphatase LPIN1 (LPIN1)
5. Isopentadecanoyl-CoA + DG(8:0/i-14:0/0:0) => Coenzyme A + TG(8:0/i-14:0/i-15:0); enzyme: Diacylglycerol O-acyltransferase 1 (DGAT1)

Linked pathways
Glycolysis via Dihydroxyacetone phosphate

Proteins
Glycerol-3-phosphate acyltransferase 1, mitochondrial (GPAM, Q9HCL2); Glycerol-3-phosphate dehydrogenase [NAD(+)], cytoplasmic (GPD1, P21695); 1-acyl-sn-glycerol-3-phosphate acyltransferase alpha (AGPAT1, Q99943); Diacylglycerol O-acyltransferase 1 (DGAT1, O75907); Phosphatidate phosphatase LPIN1 (LPIN1, Q14693)

Metabolites
Coenzyme A; DG(8:0/i-14:0/0:0); Dihydroxyacetone phosphate; Glycerol 3-phosphate; Hydrogen Ion; Isopentadecanoyl-CoA; Isotetradecanoyl-CoA; LPA(8:0/0:0); NAD; NADH; Octanoyl-CoA; PA(8:0/i-14:0); Phosphate; TG(8:0/i-14:0/i-15:0); Water

Summary
A triglyceride (TG, triacylglycerol, TAG, or triacylglyceride) is an ester derived from glycerol and three fatty acids. Triglycerides are the main constituents of body fat in humans and other animals, as well as vegetable fat. They are also present in the blood to enable the bidirectional transference of adipose fat and blood glucose from the liver, and are a major component of human skin oils. (Wikipedia) De novo biosynthesis of triglycerides is also known as the phosphatidic acid pathway, and it is mainly associated with the liver and adipose tissue. All membrane-localized enzymes are coloured dark green in the image. First, dihydroxyacetone phosphate (or glycerone phosphate) from glycolysis is used by the cytosolic enzyme glycerol-3-phosphate dehydrogenase [NAD(+)] to synthesize sn-glycerol 3-phosphate. Second, the mitochondrial outer membrane enzyme glycerol-3-phosphate acyltransferase esterifies an acyl-group to the sn-1 position of sn-glycerol 3-phosphate to form 1-acyl-sn-glycerol 3-phosphate (lysophosphatidic acid or LPA). The next three steps are localized to the endoplasmic reticulum membrane. The enzyme 1-acyl-sn-glycerol-3-phosphate acyltransferase converts LPA into phosphatidic acid (1,2-diacyl-sn-glycerol 3-phosphate) by esterifying an acyl-group to the sn-2 position of the glycerol backbone. Next, magnesium-dependent phosphatidate phosphatase catalyzes the conversion of phosphatidic acid into diacylglycerol. Last, the enzyme diacylglycerol O-acyltransferase synthesizes triacylglycerol from diacylglycerol and a fatty acyl-CoA.

References
PMID 18238778, PMID 21873652, PMID 16214399, PMID 8944226, PMID 24549054, PMID 7772607, PMID 14702039, PMID 17974005